One subsystem of iAF692-acetate (desmondlun/MOST), a genome-scale metabolic model of an organism or community that the file does not name: 3 reactions.
The model file names no subsystems; reactions are grouped by the subsystem or pathway that their identifiers have in BiGG, VMH, KEGG or MetaCyc, so a group may be only a fragment of its pathway.

- ATP + R -Mevalonate -> R -5-Phosphomevalonate + ADP + H+ in the cytosol. mevalonate kinase atp (EC 2.7.1.36), no gene assigned.
- R -5-Phosphomevalonate + ATP -> R -5-Diphosphomevalonate + ADP in the cytosol. phosphomevalonate kinase (EC 2.7.4.2), no gene assigned.
- R -5-Diphosphomevalonate + ATP -> ADP + CO2 + Isopentenyl diphosphate + Phosphate in the cytosol. diphosphomevalonate decarboxylase (EC 4.1.1.33), no gene assigned.

Subsystem: Sterol Biosynthesis